One subsystem of iCN718 strain model 470.3774, a genome-scale metabolic model of Acinetobacter baumannii strain 470.3774: 3 reactions.

reaction | equation | compartment | EC | gene rule | PMID
Glycine transport via ABC system | ATP C10H12N5O13P3 [cytosol] + Glycine [extracellular space] + H2O [cytosol] => ADP C10H12N5O10P2 [cytosol] + Glycine [cytosol] + H+ [cytosol] + Phosphate [cytosol] | several | - | - | -
Glycine reversible transport via proton symport | Glycine [extracellular space] + H+ [extracellular space] => Glycine [cytosol] + H+ [cytosol] | several | - | - | -
Glycine transport via sodium symport | Glycine [extracellular space] + Sodium [extracellular space] => Glycine [cytosol] + Sodium [cytosol] | several | - | - | -

Subsystem: GLY transport